C_difficile_630 (cumbof/muODE): Entner-Doudoroff pathway III (semi-phosphorylative)
Organism: an organism or community that the file does not name
16 reactions and 9 genes.

reaction | equation | compartment | EC | gene rule | PMID
2-phospho-D-glycerate hydro-lyase (phosphoenolpyruvate-forming) | 2-Phospho-D-glycerate <=> H2O + Phosphoenolpyruvate | cytosol | 4.2.1.11 | NC_009089_1_3288 | -
ATP:pyruvate 2-O-phosphotransferase | H+ + ADP + Phosphoenolpyruvate => Pyruvate + ATP | cytosol | 2.7.1.40 | NC_009089_1_3520 | -
2-dehydro-3-deoxy-D-galactonate-6-phosphate D-glyceraldehyde-3-phosphate-lyase (pyruvate-forming) | 2-Dehydro-3-deoxy-D-galactonate 6-phosphate <=> Pyruvate + Glyceraldehyde3-phosphate | cytosol | 4.1.2.55, 4.1.2.14 | NC_009089_1_3777 | -
2-dehydro-3-deoxy-D-gluconate-6-phosphate D-glyceraldehyde-3-phosphate-lyase | 2-Keto-3-deoxy-6-phosphogluconate <=> Pyruvate + Glyceraldehyde3-phosphate | cytosol | 4.1.2.55, 4.1.2.14 | NC_009089_1_3777 | -
D-4-Hydroxy-2-oxoglutarate glyoxylate-lyase | (2R)-2-hydroxy-4-oxopentanedioate <=> Pyruvate + Glyoxalate | cytosol | 4.1.1.112 | NC_009089_1_24 or NC_009089_1_3114 or NC_009089_1_3777 or NC_009089_1_855 | -
D-glyceraldehyde 3-phosphate:NADP+ oxidoreductase | H2O + NADP + Glyceraldehyde3-phosphate => 2 H+ + NADPH + 3-Phosphoglycerate | cytosol | 1.2.1.9 | NC_009089_1_594 | -
2-Phospho-D-glycerate 2,3-phosphomutase | 2-Phospho-D-glycerate <=> 3-Phosphoglycerate | cytosol | 5.4.2.12 | NC_009089_1_3289 | -
GTP:pyruvate 2-O-phosphotransferase | H+ + Phosphoenolpyruvate + GDP => Pyruvate + GTP | cytosol | 2.7.1.40 | NC_009089_1_3520 | -
CTP:pyruvate 2-O-phosphotransferase | H+ + Phosphoenolpyruvate + CDP => Pyruvate + CTP | cytosol | 2.7.1.40 | NC_009089_1_3520 | -
UTP:pyruvate 2-O-phosphotransferase | H+ + UDP + Phosphoenolpyruvate => Pyruvate + UTP | cytosol | 2.7.1.40 | NC_009089_1_3520 | -
ITP:pyruvate 2-O-phosphotransferase | H+ + Phosphoenolpyruvate + IDP => Pyruvate + ITP | cytosol | 2.7.1.40 | NC_009089_1_3520 | -
dATP:pyruvate 2-O-phosphotransferase | H+ + Phosphoenolpyruvate + dADP => Pyruvate + dATP | cytosol | 2.7.1.40 | NC_009089_1_3520 | -
dGTP:pyruvate 2-O-phosphotransferase | H+ + Phosphoenolpyruvate + dGDP => Pyruvate + dGTP | cytosol | 2.7.1.40 | NC_009089_1_3520 | -
NTP:pyruvate O2-phosphotransferase | H+ + Phosphoenolpyruvate + NDP => Pyruvate + NTP | cytosol | 2.7.1.40 | NC_009089_1_3520 | -
D-gluconate hydro-lyase (2-dehydro-3-deoxy-D-gluconate-forming) | GLCN => H2O + 2-keto-3-deoxygluconate | cytosol | 4.2.1.140, 4.2.1.39 | NC_009089_1_2090 | -
3-Phospho-D-erythronate hydro-lyase | 3-Phospho-D-erythronate <=> H2O + Phosphoenol-4-deoxy-3-tetrulosonate | cytosol | 4.2.1.11 | NC_009089_1_3288 | -